# Peptidoglycan biosynthesis - Limnohabitans sp. 103DPR2
KEGG pathway lim00550
Organism: Limnohabitans sp. 103DPR2 (Prokaryotes > Bacteria > Betaproteobacteria > Limnohabitans)
Derived from the reference map by orthology, which does not show that the pathway is active here.
Class: Metabolism > Glycan biosynthesis and metabolism

Peptidoglycan is a macromolecule made of long aminosugar strands cross-linked by short peptides. It forms the cell wall in bacteria surrounding the cytoplasmic membrane. The glycan strands are typically comprised of repeating N-acetylglucosamine (GlcNAc) and N-acetylmuramic acid (MurNAc) disaccharides. Each MurNAc is linked to a peptide of three to five amino acid residues. Disaccharide subunits are first assembled on the cytoplasmic side of the bacterial membrane on a polyisoprenoid anchor (lipid I and II). Polymerization of disaccharide subunits by transglycosylases and cross-linking of glycan strands by transpeptidases occur on the other side of the membrane. Bacterial cell wall biosynthesis inhibitors form a major class of antibiotics.

Reactions:
- UDP-N-acetyl-alpha-D-glucosamine => UDP-N-acetyl-3-(1-carboxyvinyl)-D-glucosamine. Phosphoenolpyruvate + UDP-N-acetyl-alpha-D-glucosamine <=> UDP-N-acetyl-3-(1-carboxyvinyl)-D-glucosamine + Orthophosphate (R00660, EC 2.5.1.7). Catalysed by UDP-N-acetylglucosamine 1-carboxyvinyltransferase: murA (L103DPR2_00733).
- UDP-N-acetyl-3-(1-carboxyvinyl)-D-glucosamine => UDP-N-acetylmuramate. UDP-N-acetylmuramate + NAD+ <=> UDP-N-acetyl-3-(1-carboxyvinyl)-D-glucosamine + NADH + H+ (R03191, EC 1.3.1.98). Catalysed by UDP-N-acetylmuramate dehydrogenase: murB (L103DPR2_02344).
- UDP-N-acetylmuramate => UDP-N-acetylmuramoyl-L-alanine. ATP + UDP-N-acetylmuramate + L-Alanine <=> ADP + Orthophosphate + UDP-N-acetylmuramoyl-L-alanine (R03193, EC 6.3.2.8). Catalysed by UDP-N-acetylmuramate--alanine ligase: murC (L103DPR2_02751).
- UDP-N-acetylmuramoyl-L-alanine => UDP-N-acetylmuramoyl-L-alanyl-D-glutamate. ATP + UDP-N-acetylmuramoyl-L-alanine + D-Glutamate <=> ADP + Orthophosphate + UDP-N-acetylmuramoyl-L-alanyl-D-glutamate (R02783, EC 6.3.2.9). Catalysed by UDP-N-acetylmuramoylalanine--D-glutamate ligase: murD (L103DPR2_02754).
- UDP-N-acetylmuramoyl-L-alanyl-gamma-D-glutamyl-L-lysine + D-Alanyl-D-alanine => UDPMurNAc(oyl-L-Ala-D-gamma-Glu-L-Lys-D-Ala-D-Ala). ATP + UDP-N-acetylmuramoyl-L-alanyl-gamma-D-glutamyl-L-lysine + D-Alanyl-D-alanine <=> ADP + Orthophosphate + UDPMurNAc(oyl-L-Ala-D-gamma-Glu-L-Lys-D-Ala-D-Ala) (R04573, EC 6.3.2.10). Catalysed by UDP-N-acetylmuramoyl-tripeptide--D-alanyl-D-alanine ligase: murF (L103DPR2_02756).
- UDPMurNAc(oyl-L-Ala-D-gamma-Glu-L-Lys-D-Ala-D-Ala) + di-trans,poly-cis-Undecaprenyl phosphate => MurAc(oyl-L-Ala-D-gamma-Glu-L-Lys-D-Ala-D-Ala)-diphospho-undecaprenol. UDPMurNAc(oyl-L-Ala-D-gamma-Glu-L-Lys-D-Ala-D-Ala) + di-trans,poly-cis-Undecaprenyl phosphate <=> UMP + MurAc(oyl-L-Ala-D-gamma-Glu-L-Lys-D-Ala-D-Ala)-diphospho-undecaprenol (R05629, EC 2.7.8.13). Catalysed by phospho-N-acetylmuramoyl-pentapeptide-transferase: mraY (L103DPR2_02755).
- MurAc(oyl-L-Ala-D-gamma-Glu-L-Lys-D-Ala-D-Ala)-diphospho-undecaprenol => Undecaprenyl-diphospho-N-acetylmuramoyl-(N-acetylglucosamine)-L-alanyl-gamma-D-glutamyl-L-lysyl-D-alanyl-D-alanine. MurAc(oyl-L-Ala-D-gamma-Glu-L-Lys-D-Ala-D-Ala)-diphospho-undecaprenol + UDP-N-acetyl-alpha-D-glucosamine <=> Undecaprenyl-diphospho-N-acetylmuramoyl-(N-acetylglucosamine)-L-alanyl-gamma-D-glutamyl-L-lysyl-D-alanyl-D-alanine + UDP (R05662, EC 2.4.1.227). Catalysed by UDP-N-acetylglucosamine--N-acetylmuramyl-(pentapeptide) pyrophosphoryl-undecaprenol N-acetylglucosamine transferase: murG (L103DPR2_02752).
- UDP-N-acetylmuramoyl-L-alanyl-D-glutamate => UDP-N-acetylmuramoyl-L-alanyl-gamma-D-glutamyl-meso-2,6-diaminopimelate. ATP + UDP-N-acetylmuramoyl-L-alanyl-D-glutamate + meso-2,6-Diaminoheptanedioate <=> ADP + Orthophosphate + UDP-N-acetylmuramoyl-L-alanyl-gamma-D-glutamyl-meso-2,6-diaminopimelate (R02788, EC 6.3.2.13). Catalysed by UDP-N-acetylmuramoyl-L-alanyl-D-glutamate--2,6-diaminopimelate ligase: murE (L103DPR2_02757).
- UDP-N-acetylmuramoyl-L-alanyl-gamma-D-glutamyl-meso-2,6-diaminopimelate + D-Alanyl-D-alanine => UDP-N-acetylmuramoyl-L-alanyl-D-glutamyl-6-carboxy-L-lysyl-D-alanyl-D-alanine. ATP + UDP-N-acetylmuramoyl-L-alanyl-gamma-D-glutamyl-meso-2,6-diaminopimelate + D-Alanyl-D-alanine <=> ADP + Orthophosphate + UDP-N-acetylmuramoyl-L-alanyl-D-glutamyl-6-carboxy-L-lysyl-D-alanyl-D-alanine (R04617, EC 6.3.2.10). Catalysed by UDP-N-acetylmuramoyl-tripeptide--D-alanyl-D-alanine ligase: murF.
- UDP-N-acetylmuramoyl-L-alanyl-D-glutamyl-6-carboxy-L-lysyl-D-alanyl-D-alanine + di-trans,poly-cis-Undecaprenyl phosphate => Undecaprenyl-diphospho-N-acetylmuramoyl-L-alanyl-D-glutamyl-meso-2,6-diaminopimeloyl-D-alanyl-D-alanine. UDP-N-acetylmuramoyl-L-alanyl-D-glutamyl-6-carboxy-L-lysyl-D-alanyl-D-alanine + di-trans,poly-cis-Undecaprenyl phosphate <=> UMP + Undecaprenyl-diphospho-N-acetylmuramoyl-L-alanyl-D-glutamyl-meso-2,6-diaminopimeloyl-D-alanyl-D-alanine (R05630, EC 2.7.8.13). Catalysed by phospho-N-acetylmuramoyl-pentapeptide-transferase: mraY.
- Undecaprenyl-diphospho-N-acetylmuramoyl-L-alanyl-D-glutamyl-meso-2,6-diaminopimeloyl-D-alanyl-D-alanine => Undecaprenyl-diphospho-N-acetylmuramoyl-(N-acetylglucosamine)-L-alanyl-D-glutamyl-meso-2,6-diaminopimeloyl-D-alanyl-D-alanine. Undecaprenyl-diphospho-N-acetylmuramoyl-L-alanyl-D-glutamyl-meso-2,6-diaminopimeloyl-D-alanyl-D-alanine + UDP-N-acetyl-alpha-D-glucosamine <=> Undecaprenyl-diphospho-N-acetylmuramoyl-(N-acetylglucosamine)-L-alanyl-D-glutamyl-meso-2,6-diaminopimeloyl-D-alanyl-D-alanine + UDP (R05032, EC 2.4.1.227). Catalysed by UDP-N-acetylglucosamine--N-acetylmuramyl-(pentapeptide) pyrophosphoryl-undecaprenol N-acetylglucosamine transferase: murG.
- UDP-N-acetyl-3-(1-carboxyvinyl)-D-glucosamine => UDP-N-acetylmuramate. UDP-N-acetylmuramate + NADP+ <=> UDP-N-acetyl-3-(1-carboxyvinyl)-D-glucosamine + NADPH + H+ (R03192, EC 1.3.1.98). Catalysed by UDP-N-acetylmuramate dehydrogenase: murB.
- D-Alanine <=> D-Alanyl-D-alanine. ATP + 2 D-Alanine <=> ADP + Orthophosphate + D-Alanyl-D-alanine (R01150, EC 6.3.2.4). Catalysed by D-alanine-D-alanine ligase: ddlB (L103DPR2_02750).
- trans,trans-Farnesyl diphosphate => di-trans,poly-cis-Undecaprenyl diphosphate. trans,trans-Farnesyl diphosphate + 8 Isopentenyl diphosphate <=> di-trans,poly-cis-Undecaprenyl diphosphate + 8 Diphosphate (R06447, EC 2.5.1.31). Catalysed by undecaprenyl diphosphate synthase: ispU (L103DPR2_02363).
- di-trans,poly-cis-Undecaprenyl diphosphate => di-trans,poly-cis-Undecaprenyl phosphate. di-trans,poly-cis-Undecaprenyl diphosphate + H2O <=> di-trans,poly-cis-Undecaprenyl phosphate + Orthophosphate (R05627, EC 3.6.1.27). Catalysed by undecaprenyl-diphosphatase: uppP (L103DPR2_01339).

Other genes on the map:
- pbpF (L103DPR2_02743): Penicillin-binding protein 1F [K03814; EC 2.4.99.28]
- mrcA (L103DPR2_00709): Penicillin-binding protein 1A [K05366; EC 2.4.99.28, 3.4.16.4]
- ftsW (L103DPR2_02753): Lipid II flippase FtsW [K03588; EC 2.4.99.28]
- mrdB (L103DPR2_02739): Rod shape-determining protein RodA [K05837; EC 2.4.99.28]
- spoVD (L103DPR2_00397): Stage V sporulation protein [K05515; EC 3.4.16.4]
- penA (L103DPR2_02758): Penicillin-binding protein 2 [K03587; EC 3.4.16.4]
- dacC_2 (L103DPR2_00352): D-alanyl-D-alanine carboxypeptidase DacC precursor [K07258; EC 3.4.16.4]
- dacC_3 (L103DPR2_02209): D-alanyl-D-alanine carboxypeptidase DacC precursor [K07258; EC 3.4.16.4]
- dacC_1 (L103DPR2_00157): D-alanyl-D-alanine carboxypeptidase DacC precursor [K07259; EC 3.4.16.4, 3.4.21.-]
